AGORA 1.03 Mycobacterium fortuitum subsp. fortuitum DSM 46621: Folate metabolism
Organism: Mycobacterium fortuitum subsp. fortuitum DSM 46621
27 reactions and 27 genes.

1. 4-amino-4-deoxychorismate synthase (ADCS), EC 2.6.1.85
   chorismate + L-glutamine -> 4-amino-4-deoxychorismate + L-glutamate(1-)  (cytosol)
   Genes: 1214102.3.peg.3118 or 1214102.3.peg.3316

2. 4-aminobenzoate synthase (ADCL), EC 4.1.3.38
   4-amino-4-deoxychorismate -> 4-Aminobenzoate + H+ + pyruvate  (cytosol)
   Genes: 1214102.3.peg.3118 or 1214102.3.peg.3316

3. dihydropteroate synthase (DHPS)
   2-Amino-4-hydroxy-6-hydroxymethyl-7,8-dihydropteridine + 4-Aminobenzoate -> Dihydropteroate + H2O  (cytosol)
   Genes: g.25575.CDS.5578 or g.25575.CDS.20

4. dihydrofolate synthase (DHFS), EC 6.3.2.12, 6.3.2.17
   ATP + Dihydropteroate + L-glutamate(1-) -> ADP + 7,8-Dihydrofolate + H+ + phosphate  (cytosol)
   Genes: 1214102.3.peg.4655

5. dihydrofolate reductase (DHFOR2)
   7,8-Dihydrofolate + NADP+ <-> Folate + NADPH  (cytosol)
   Genes: g.25575.CDS.1185 or g.25575.CDS.1674 or g.25575.CDS.3931

6. Dihydrofolate Reductase (DHFR), EC 1.5.1.3
   7,8-Dihydrofolate + H+ + NADPH <-> NADP+ + 5,6,7,8-Tetrahydrofolate  (cytosol)
   Genes: 1214102.3.peg.1634 or 1214102.3.peg.1690 or 1214102.3.peg.3704

7. Folylpolyglutamate Synthetase (FPGS)
   ATP + 4 L-glutamate(1-) + 5,6,7,8-Tetrahydrofolate -> pentaglutamyl folate (THF) + ADP + 3 H2O + H+ + phosphate  (cytosol)
   Genes: 1214102.3.peg.4655

8. TetrahydrofolateL-glutamate gamma-ligase (ADP-forming) (FPGS_tm), EC 6.3.2.17
   ATP + L-glutamate(1-) + 5,6,7,8-Tetrahydrofolate -> ADP + H+ + phosphate + Tetrahydrofolyl-[Glu](2)  (cytosol)
   Genes: g.25575.CDS.4043 and g.25575.CDS.4043

9. Glutamate formiminotransferase (EC 2.1.2.5) @ Glutamate formyltransferase (GLUFORT)
   5-Formiminotetrahydrofolate + L-glutamate(1-) <-> N-Formimidoyl-L-glutamate + H+ + 5,6,7,8-Tetrahydrofolate  (cytosol)
   Genes: g.25575.CDS.1929

10. Glycine Cleavage System (GLYCL), EC 1.4.4.2, 1.8.1.4, 2.1.2.10
   Glycine + NAD+ + 5,6,7,8-Tetrahydrofolate -> CO2 + 5,10-Methylenetetrahydrofolate + NADH + Ammonium  (cytosol)
   Genes: g.25575.CDS.4411 or g.25575.CDS.833

11. Methylenetetrahydrofolate Dehydrogenase (NADP) (MTHFD), EC 1.5.1.5
   5,10-Methylenetetrahydrofolate + NADP+ <-> 5,10-Methenyltetrahydrofolate + NADPH  (cytosol)
   Genes: g.25575.CDS.2481 and g.25575.CDS.2481

12. aminomethyltransferase (FOMETR)
   5-formyltetrahydrofolate(2-) + H+ <-> H2O + 5,10-Methenyltetrahydrofolate  (cytosol)
   Genes: g.25575.CDS.4411 or g.25575.CDS.833

13. Methenyltetrahydrofolate Cyclohydrolase (MTHFC), EC 1.5.1.15, 3.5.4.9
   H2O + 5,10-Methenyltetrahydrofolate <-> 10-Formyltetrahydrofolate + H+  (cytosol)
   Genes: g.25575.CDS.2481 and g.25575.CDS.2481

14. Folylpolyglutamate Synthetase (10Fthf) (FPGS7)
   10-Formyltetrahydrofolate + ATP + 4 L-glutamate(1-) -> 10-formyltetrahydrofolate-[Glu](5) + ADP + 3 H2O + H+ + phosphate  (cytosol)
   Genes: g.25575.CDS.4043 and g.25575.CDS.4043

15. formyltetrahydrofolate deformylase (FTHFD), EC 3.5.1.10
   10-Formyltetrahydrofolate + H2O -> Formate + H+ + 5,6,7,8-Tetrahydrofolate  (cytosol)
   Genes: g.25575.CDS.1449

16. dihydropteroate synthase (DHPS2), EC 2.5.1.15
   4-Aminobenzoate + 6-hydroxymethyl-dihydropterin pyrophosphate -> Dihydropteroate + Diphosphate  (cytosol)
   Genes: 1214102.3.peg.492 or 1214102.3.peg.5882

17. dihydropteroate synthase (FOLD3), EC 2.5.1.15
   2-Amino-4-hydroxy-6-hydroxymethyl-7,8-dihydropteridine diphosphate + 4-Aminobenzoate -> Dihydropteroate + Diphosphate  (cytosol)
   Genes: g.25575.CDS.5578 or g.25575.CDS.20

18. alkaline phosphatase (Dihydroneopterin) (AKP1), EC 3.1.3.1
   7,8-dihydroneopterin 3-triphosphate(4-) + 3 H2O -> Dihydroneopterin + 2 H+ + 3 phosphate  (cytosol)
   Genes: g.25575.CDS.814 or g.25575.CDS.5519

19. dihydroneopterin aldolase (DHNPA)
   Dihydroneopterin -> 2-Amino-4-hydroxy-6-hydroxymethyl-7,8-dihydropteridine + glycolaldehyde  (cytosol)
   Genes: g.25575.CDS.5633

20. 2-amino-4-hydroxy-6-hydroxymethyldihydropteridine diphosphokinase (HPPK)
   2-Amino-4-hydroxy-6-hydroxymethyl-7,8-dihydropteridine + ATP -> 2-Amino-4-hydroxy-6-hydroxymethyl-7,8-dihydropteridine diphosphate + AMP + H+  (cytosol)
   Genes: g.25575.CDS.5367

21. dihydroneopterin aldolase (DHNPA2)
   Dihydroneopterin -> 6-hydroxymethyl dihydropterin + glycolaldehyde  (cytosol)
   Genes: 1214102.3.peg.5881

22. 6-hydroxymethyl-dihydropterin pyrophosphokinase (HPPK2), EC 2.7.6.3
   6-hydroxymethyl dihydropterin + ATP -> 6-hydroxymethyl-dihydropterin pyrophosphate + AMP + H+  (cytosol)
   Genes: 1214102.3.peg.5880

23. 5-Formethyltetrahydrofolate Cyclo-Ligase (FTHFCL), EC 6.3.3.2
   5-formyltetrahydrofolate(2-) + ATP -> ADP + 5,10-Methenyltetrahydrofolate + phosphate  (cytosol)
   Genes: g.25575.CDS.3077

24. GTP 7, 8-8, 9-Dihydrolase (r0120), EC 3.5.4.16
   GTP + H2O -> Formamidopyrimidine nucleoside triphosphate  (cytosol)
   Genes: g.25575.CDS.5866

25. Formamidopyrimidine Nucleoside Triphosphate 7, 8-8, 9-Dihydrolase (r0775), EC 3.5.4.16
   Formamidopyrimidine nucleoside triphosphate + H2O -> 2,5-Diaminopyrimidine nucleoside triphosphate + Formate + H+  (cytosol)
   Genes: g.25575.CDS.5866

26. GTP 7, 8-8, 9-Dihydrolase (r0777), EC 3.5.4.16
   2,5-Diaminopyrimidine nucleoside triphosphate -> 2,5-Diamino-6-(5-triphosphoryl-3,4-trihydroxy-2-oxopentyl)- amino-4-oxopyrimidine  (cytosol)
   Genes: g.25575.CDS.5866

27. 2-Amino-4-Hydroxy-6- (Erythro-1, 2, 3-Trihydroxypropyl) Dihydropteridine Triphosphate 7, 8-8, 9-Dihydrolase (r0708), EC 3.5.4.16
   7,8-dihydroneopterin 3-triphosphate(4-) + H2O -> 2,5-Diamino-6-(5-triphosphoryl-3,4-trihydroxy-2-oxopentyl)- amino-4-oxopyrimidine  (cytosol)
   Genes: g.25575.CDS.5866

Genes: 1214102.3.peg.3118, 1214102.3.peg.3316, g.25575.CDS.814, g.25575.CDS.5519, g.25575.CDS.1185, g.25575.CDS.1674, g.25575.CDS.3931, 1214102.3.peg.1634, 1214102.3.peg.1690, 1214102.3.peg.3704, 1214102.3.peg.4655, g.25575.CDS.5633, 1214102.3.peg.5881, g.25575.CDS.5578, g.25575.CDS.20, 1214102.3.peg.492, 1214102.3.peg.5882, g.25575.CDS.4411, g.25575.CDS.833, g.25575.CDS.4043, g.25575.CDS.3077, g.25575.CDS.1449, g.25575.CDS.1929, g.25575.CDS.5367, 1214102.3.peg.5880, g.25575.CDS.2481, g.25575.CDS.5866